Phenylalanine, tyrosine and tryptophan biosynthesis in Methanoculleus bourgensis (strain ATCC 43281 / DSM 3045 / OCM 15 / MS2)
Subsystem of Path2Models BMID000000142677, a genome-scale metabolic model of Methanoculleus bourgensis (strain ATCC 43281 / DSM 3045 / OCM 15 / MS2). It holds 27 reactions and 22 genes.
The model assigns no subsystems; reactions are grouped by the KEGG pathway of their KEGG reaction, so a group may be only a fragment of its pathway. Arrows are two-way because the pipeline did not curate directions.

- 2-oxoglutarate + L-tyrosine zwitterion ⇌ 3-(4-hydroxyphenyl)pyruvate + L-glutamate in the intracellular. L-tyrosine:2-oxoglutarate aminotransferase (EC 2.6.1.1, 2.6.1.5, 2.6.1.57, 2.6.1.9), encoded by BN140_RS05850 [BN140_1176] or BN140_RS07450 [BN140_1492] or hisC [BN140_0483]. KEGG R00734.
- prephenate + NAD(+) ⇌ NADH(2-) + CO(2) + 3-(4-hydroxyphenyl)pyruvate in the intracellular. Prephenate:NAD+ oxidoreductase(decarboxylating) (EC 1.3.1.12, 1.3.1.43, 1.3.1.52), encoded by BN140_RS10150 [BN140_2038]. KEGG R01728.
- CO(2) + 3-(4-hydroxyphenyl)pyruvate + NADPH ⇌ NADP(+) + prephenate in the intracellular. Prephenate:NADP+ oxidoreductase(decarboxylating) (EC 1.3.1.13, 1.3.1.43), encoded by BN140_RS10150 [BN140_2038]. KEGG R01730.
- chorismate(2-) ⇌ prephenate in the intracellular. Chorismate pyruvatemutase (EC 5.4.99.5), encoded by BN140_RS00390 [BN140_0079]. KEGG R01715.
- H(+) + prephenate ⇌ CO(2) + H2O + keto-phenylpyruvate in the intracellular. prephenate hydro-lyase (decarboxylating; phenylpyruvate-forming) (EC 1.3.1.12, 4.2.1.51, 4.2.1.91), encoded by BN140_RS10155 [BN140_2039]. KEGG R01373.
- H(+) + 1-(2-carboxylatophenylamino)-1-deoxy-D-ribulose 5-phosphate(3-) ⇌ CO(2) + H2O + (1S,2R)-1-C-(indol-3-yl)glycerol 3-phosphate(2-) in the intracellular. 1-(2-Carboxyphenylamino)-1-deoxy-D-ribulose-5-phosphate carboxy-lyase(cyclizing) (EC 4.1.1.48), encoded by BN140_RS07535 [BN140_1509]. KEGG R03508.
- H2O + D-glyceraldehyde 3-phosphate + L-tryptophan zwitterion ⇌ L-serine + (1S,2R)-1-C-(indol-3-yl)glycerol 3-phosphate(2-) in the intracellular. L-serine hydro-lyase [adding 1-C-(indol-3-yl)glycerol 3-phosphate; L-tryptophan and glyceraldehyde-3-phosphate-forming] (EC 4.2.1.20), encoded by BN140_RS07515 [BN140_1505] or trpB [BN140_1511] or trpA [BN140_1512]. KEGG R02722.
- indole + D-glyceraldehyde 3-phosphate ⇌ (1S,2R)-1-C-(indol-3-yl)glycerol 3-phosphate(2-) in the intracellular. (1S,2R)-1-C-(indol-3-yl)glycerol 3-phosphate D-glyceraldehyde-3-phosphate-lyase (EC 4.1.2.8, 4.2.1.20), encoded by trpA [BN140_1512]. KEGG R02340.
- H2O + L-tryptophan zwitterion ⇌ indole + L-serine in the intracellular. L-serine hydro-lyase (adding indole; L-tryptophan-forming) (EC 4.2.1.122, 4.2.1.20), encoded by BN140_RS07515 [BN140_1505] or trpB [BN140_1511] or trpA [BN140_1512]. KEGG R00674.
- H(+) + L-arogenate(1-) ⇌ CO(2) + H2O + L-phenylalanine in the intracellular. L-arogenate hydro-lyase (decarboxylating; L-phenylalanine-forming) (EC 4.2.1.51, 4.2.1.91), encoded by BN140_RS10155 [BN140_2039]. KEGG R00691.
- 2-oxoglutarate + L-phenylalanine ⇌ keto-phenylpyruvate + L-glutamate in the intracellular. L-Phenylalanine:2-oxoglutarate aminotransferase (EC 2.6.1.1, 2.6.1.24, 2.6.1.42, 2.6.1.5, 2.6.1.57, 2.6.1.58, 2.6.1.60, 2.6.1.7, 2.6.1.9), encoded by hisC [BN140_0483] or BN140_RS05850 [BN140_1176] or BN140_RS07450 [BN140_1492]. KEGG R00694.
- H(+) + anthranilate + pyruvate + L-glutamate ⇌ chorismate(2-) + L-glutamine zwitterion in the intracellular. Chorismate pyruvate-lyase (amino-accepting) (EC 4.1.3.27), encoded by BN140_RS07520 [BN140_1506] or BN140_RS07525 [BN140_1507]. KEGG R00986.
- chorismate(2-) + phosphate ⇌ 5-O-(1-carboxylatovinyl)-3-phosphonatoshikimate in the intracellular. 5-O-(1-Carboxyvinyl)-3-phosphoshikimate phosphate-lyase (chorismate-forming) (EC 4.2.3.5), encoded by BN140_RS10170 [BN140_2042]. KEGG R01714.
- 3-phosphoshikimate + phosphoenolpyruvate ⇌ 5-O-(1-carboxylatovinyl)-3-phosphonatoshikimate + phosphate in the intracellular. Phosphoenolpyruvate:3-phosphoshikimate 5-O-(1-carboxyvinyl)-transferase (EC 2.5.1.19), encoded by aroA [BN140_2040]. KEGG R03460.
- H(+) + anthranilate + H2O + pyruvate ⇌ NH4(+) + chorismate(2-) in the intracellular. chorismate pyruvate-lyase (amino-accepting; anthranilate-forming) (EC 4.1.3.27), encoded by BN140_RS07520 [BN140_1506] or BN140_RS07525 [BN140_1507]. KEGG R00985.
- H2O + 2-amino-2,3,7-trideoxy-D-lyxo-hept-6-ulosonate + NAD(+) ⇌ H(+) + NADH(2-) + NH4(+) + (-)-3-dehydroquinate in the intracellular. R08569 (EC 1.4.1.-, 1.4.1.24), encoded by BN140_RS10145 [BN140_2037]. KEGG R08569.
- H2O + 3-Dehydroshikimate ⇌ (-)-3-dehydroquinate in the intracellular. 3-Dehydroquinate hydro-lyase (EC 4.2.1.10), encoded by BN140_RS10175 [BN140_2044]. KEGG R03084.
- H2O + NAD(+) + L-phenylalanine ⇌ H(+) + NADH(2-) + NH4(+) + keto-phenylpyruvate in the intracellular. L-phenylalanine:NAD+ oxidoreductase (deaminating) (EC 1.4.1.20, 1.4.1.9), encoded by hisC [BN140_0483] or BN140_RS05850 [BN140_1176] or BN140_RS07450 [BN140_1492]. KEGG R00688.
- H2O + dioxygen + L-phenylalanine ⇌ NH4(+) + keto-phenylpyruvate + hydrogen peroxide in the intracellular. L-Phenylalanine:oxygen oxidoreductase (deaminating) (EC 1.4.3.2), encoded by hisC [BN140_0483] or BN140_RS05850 [BN140_1176] or BN140_RS07450 [BN140_1492]. KEGG R00689.
- H(+) + H2O + dioxygen + L-tyrosine zwitterion ⇌ H(+) + NH4(+) + 3-(4-hydroxyphenyl)pyruvate + hydrogen peroxide in the intracellular. L-Tyrosine:oxygen oxidoreductase (deaminating) (EC 1.4.3.2), encoded by hisC [BN140_0483] or BN140_RS05850 [BN140_1176] or BN140_RS07450 [BN140_1492]. KEGG R00729.
- pyruvate + L-tyrosine zwitterion ⇌ 3-(4-hydroxyphenyl)pyruvate + L-alanine zwitterion in the intracellular. L-tyrosine:pyruvate aminotransferase (EC 2.6.1.58), encoded by hisC [BN140_0483] or BN140_RS05850 [BN140_1176] or BN140_RS07450 [BN140_1492]. KEGG R09254.
- pyruvate + L-phenylalanine ⇌ keto-phenylpyruvate + L-alanine zwitterion in the intracellular. L-phenylalanine:pyruvate aminotransferase (EC 2.6.1.58), encoded by hisC [BN140_0483] or BN140_RS05850 [BN140_1176] or BN140_RS07450 [BN140_1492]. KEGG R00692.
- anthranilate + 5-phosphoribosyl diphosphate ⇌ diphosphate(3-) + N-(5-phosphonato-beta-D-ribosyl)anthranilate in the intracellular. N-(5-Phospho-D-ribosyl)anthranilate:pyrophosphate phosphoribosyl-transferase (EC 2.4.2.18), encoded by trpD [BN140_1508]. KEGG R01073.
- N-(5-phosphonato-beta-D-ribosyl)anthranilate ⇌ 1-(2-carboxylatophenylamino)-1-deoxy-D-ribulose 5-phosphate(3-) in the intracellular. N-(5-Phospho-beta-D-ribosyl)anthranilate ketol-isomerase (EC 5.3.1.24), encoded by BN140_RS01245 [BN140_0248] or BN140_RS07540 [BN140_1510]. KEGG R03509.
- 2-amino-2,3,7-trideoxy-D-lyxo-hept-6-ulosonate + 2,3-dioxopropyl phosphate ⇌ 1-deoxy-D-threo-hexo-2,5-diulose 6-phosphate + L-aspartate 4-semialdehyde in the intracellular. R08568 (EC 2.2.1.10), encoded by BN140_RS10135 [BN140_2035] or BN140_RS10140 [BN140_2036]. KEGG R08568.
- methylglyoxal + D-fructofuranose 1-phosphate(2-) ⇌ 1-deoxy-D-threo-hexo-2,5-diulose 6-phosphate + D-glyceraldehyde in the intracellular. 6-deoxy-5-ketofructose 1-phosphate synthase (EC 2.2.1.11), encoded by BN140_RS11165 [BN140_2246]. KEGG R10050.
- methylglyoxal + D-fructofuranose 1,6-bisphosphate(4-) ⇌ 1-deoxy-D-threo-hexo-2,5-diulose 6-phosphate + D-glyceraldehyde 3-phosphate in the intracellular. 2-oxopropanal:D-fructose 1,6-bisphosphate glycerone-phosphotransferase (EC 2.2.1.11), encoded by BN140_RS11165 [BN140_2246]. KEGG R10049.

Genes: BN140_RS07515, trpB, trpA, BN140_RS05850, BN140_RS07450, hisC, BN140_RS10170, BN140_RS07535, BN140_RS01245, BN140_RS07540, trpD, BN140_RS07520, BN140_RS07525, BN140_RS00390, BN140_RS10155, BN140_RS10150, aroA, BN140_RS10175, BN140_RS10145, BN140_RS10135, BN140_RS10140, BN140_RS11165